KBase model GCF_000172635.2: genome-scale metabolic model of Alteromonas macleodii ATCC 27126

The model has 1161 reactions, 1065 metabolites and 768 genes. Metabolites by compartment: cytosol 999, extracellular space 66.
The model file names no subsystems; reactions are grouped by the subsystem or pathway that their identifiers have in BiGG, VMH, KEGG or MetaCyc, so a group may be only a fragment of its pathway.

Subsystems (reactions, genes):
- Reactions with no subsystem: 219, 192
- Glycerophospholipid metabolism: 105, 22
- Exchange and demand reactions: 69, 0
- Transport: 53, 44
- Purine metabolism: 52, 41
- Pyrimidine metabolism: 40, 30
- Arginine and proline metabolism: 26, 22
- Porphyrin and chlorophyll metabolism: 24, 17
- Glycine, serine and threonine metabolism: 23, 27
- Valine, leucine and isoleucine degradation: 22, 22
- Fatty acid biosynthesis: 21, 13
- Glycolysis / Gluconeogenesis: 19, 27
- Fatty acid elongation: 18, 12
- Phenylalanine, tyrosine and tryptophan biosynthesis: 18, 16
- Lipopolysaccharide biosynthesis: 18, 13
- Histidine metabolism: 16, 18
- Alanine, aspartate and glutamate metabolism: 16, 23
- Folate biosynthesis: 15, 15
- Cysteine and methionine metabolism: 15, 20
- Ubiquinone and other terpenoid-quinone biosynthesis: 15, 14
- Pentose phosphate pathway: 14, 18
- Amino sugar and nucleotide sugar metabolism: 13, 15
- Citrate cycle (TCA cycle): 12, 14
- Pantothenate and CoA biosynthesis: 12, 11
- Terpenoid backbone biosynthesis: 12, 8
- Oxidative Phosphorylation: 11, 25
- Propanoate metabolism: 11, 12
- Glyoxylate and dicarboxylate metabolism: 11, 17
- Pyruvate metabolism: 11, 15
- Nicotinate and nicotinamide metabolism: 10, 11
- Lipopolysaccharide Biosynthesis / Recycling: 10, 0
- Starch and sucrose metabolism: 9, 10
- Vitamin B6 metabolism: 9, 9
- Riboflavin metabolism: 9, 6
- Valine, leucine and isoleucine biosynthesis: 9, 6
- Lysine biosynthesis: 9, 7
- Galactose metabolism: 8, 6
- Peptidoglycan biosynthesis: 7, 4
- One carbon pool by folate: 7, 6
- Fatty Acid Degradation: 7, 15
- Glutathione metabolism: 6, 17
- Streptomycin biosynthesis: 6, 7
- Pentose and glucuronate interconversions: 6, 5
- Phenylalanine metabolism: 6, 11
- Transport, Inner Membrane: 6, 7
- Cofactor and Prosthetic Group Biosynthesis: 5, 5
- Fructose and mannose metabolism: 5, 7
- beta-Alanine metabolism: 5, 11
- Thiamine metabolism: 5, 2
- Nitrogen metabolism: 5, 5
- Transport, extracellular: 4, 4
- Sulfur metabolism: 4, 4
- Methane metabolism: 3, 3
- Alternate Carbon Metabolism: 3, 3
- Inorganic Ion Transport and Metabolism: 3, 4
- D-Alanine metabolism: 3, 2
- Lysine degradation: 3, 3
- Biotin metabolism: 3, 3
- Synthesis and degradation of ketone bodies: 3, 4
- Glycerolipid metabolism: 3, 8
- Cysteine Metabolism: 2, 4
- glycerol-3-phosphate to cytochrome bo oxidase electron transfer: 2, 1
- Tryptophan metabolism: 2, 2
- Taurine and hypotaurine metabolism: 2, 2
- Transport, Vacuolar: 2, 2
- Inositol phosphate metabolism: 2, 1
- Carbon fixation in photosynthetic organisms: 2, 3
- Aminobenzoate degradation: 2, 4
- superpathway of chorismate metabolism: 2, 2
- Citric Acid Cycle: 2, 4
- D-Glutamine and D-glutamate metabolism: 2, 2
- adenosylcobalamin biosynthesis II (aerobic): 2, 2
- aerobic respiration I (cytochrome c): 2, 5
- long-chain fatty acid activation: 2, 5
- Lipid A-core biosynthesis (E. coli K-12): 2, 0
- Biosynthesis of siderophore group nonribosomal peptides: 1, 2
- superpathway of (Kdo)2-lipid A biosynthesis: 1, 2
- (aminomethyl)phosphonate degradation: 1, 1
- Purine and Pyrimidine Biosynthesis: 1, 1
- Cyanoamino acid metabolism: 1, 4
- glycerol degradation I: 1, 1
- Teichoic acid biosynthesis: 1, 1
- superpathway of phospholipid biosynthesis I (bacteria): 1, 3
- Peptidoglycan Metabolism: 1, 1
- 1,3-propanediol biosynthesis (engineered): 1, 1
- superoxide radicals degradation: 1, 2
- rubber biosynthesis: 1, 1
- Lipids: 1, 2
- heterolactic fermentation: 1, 1
- ATP biosynthesis: 1, 6
- Butanoate metabolism: 1, 5
- superpathway of methylglyoxal degradation: 1, 3
- ophiobolin F biosynthesis: 1, 1
- enterobacterial common antigen biosynthesis: 1, 1
- Quinone Biosynthesis: 1, 1
- L-methionine salvage from L-homocysteine: 1, 1
- pyruvate fermentation to hexanol (engineered): 1, 2
- L-valine degradation I: 1, 1
- Valine, leucine, and isoleucine metabolism: 1, 6
- Carbon fixation pathways in prokaryotes: 1, 4
- superpathway of cytosolic glycolysis (plants), pyruvate dehydrogenase and TCA cycle: 1, 2
- Channel-type facilitator: 1, 4
- Styrene degradation: 1, 1
- Nucleotide Metabolism: 1, 1
- superpathway of histidine, purine, and pyrimidine biosynthesis: 1, 1
- Transport, Outer Membrane Porin: 1, 6
- Respiration: 1, 1
- sedoheptulose bisphosphate bypass: 1, 1
- Benzoate degradation: 1, 2
- pentose phosphate pathway (oxidative branch) I: 1, 1
- beta-alanine biosynthesis II: 1, 1
- Fatty acid activation: 1, 5
- Fatty acid synthesis: 1, 0
- L-lysine biosynthesis I: 1, 0

Biomass reaction GramNegativeBiomass auto biomass: 35.5403 H2O + 40.1102 ATP + 0.00309647 NAD + 0.00309647 NADP + 0.00309647 CoA + 0.00309647 FAD + 0.00309647 Pyridoxal phosphate + 0.00309647 S-Adenosyl-L-methionine + 0.219088 L-Glutamate + 0.00309647 Heme + 0.00309647 Mn2+ + 0.50987 Glycine + 0.00309647 Zn2+ + 0.427934 L-Alanine + 0.135407 GTP + 0.285438 L-Lysine + 0.200831 L-Aspartate + 0.00309647 GSH + 0.00309647 Sulfate + 0.246697 L-Arginine + 0.0841036 CTP + 0.219088 L-Glutamine + 0.179456 L-Serine + 0.00309647 TPP + 0.00309647 Cu2+ + 0.127801 L-Methionine + 0.0908319 UTP + 0.00309647 Ca2+ + 0.0472019 L-Tryptophan + 0.154519 L-Phenylalanine + 0.120677 L-Tyrosine + 0.0761465 L-Cysteine + 0.00309647 Tetrahydrofolate + 0.00309647 Cl- + 0.375389 L-Leucine + 0.0177198 dATP + 0.00309647 Putrescine + 0.0792636 L-Histidine + 0.184355 L-Proline + 0.200831 L-Asparagine + 0.00309647 Co2+ + 0.352233 L-Valine + 0.211073 L-Threonine + 0.00309647 Calomide + 0.00309647 10-Formyltetrahydrofolate + 0.00309647 K+ + 0.00309647 Riboflavin + 0.0143233 dGTP + 0.00309647 Mg + 0.00309647 Spermidine + 0.241799 L-Isoleucine + 0.00309647 5-Methyltetrahydrofolate + 0.0143233 dCTP + 0.0177198 TTP + 0.00309647 Siroheme + 0.0250106 Bactoprenyl diphosphate + 0.00309647 Fe2+ + 0.00309647 fe3 + 0.00309647 ACP + 0.00309647 2-Demethylmenaquinone 8 + 0.0250106 core oligosaccharide lipid A + 0.00309647 Menaquinone 8 + 0.010648 phosphatidylethanolamine dioctadecanoyl + 0.010648 Phosphatidylglycerol dioctadecanoyl + 0.00309647 Ubiquinone-8 + 0.0250106 Peptidoglycan polymer (n subunits) + 0.010648 Diisoheptadecanoylphosphatidylethanolamine + 0.010648 Dianteisoheptadecanoylphosphatidylethanolamine + 0.010648 Diisoheptadecanoylphosphatidylglycerol + 0.010648 Dianteisoheptadecanoylphosphatidylglycerol + 0.010648 Stearoylcardiolipin (B. subtilis) + 0.010648 Isoheptadecanoylcardiolipin (B. subtilis) + 0.010648 Anteisoheptadecanoylcardiolipin (B. subtilis) + Protein biosynthesis + DNA replication + RNA transcription => 40 ADP + 39.9969 Phosphate + 0.484604 PPi + 40 H+ + 0.00309647 Dimethylbenzimidazole + 0.00309647 Cobinamide + Biomass + 0.00309647 apo-ACP + 0.0250106 Peptidoglycan polymer (n-1 subunits)